# 1-Acyl-sn-glycero-3-phosphoglycerol (N-C14:1) metabolism (SMP0678894)

Organism: Bacteroides fragilis
Category: Metabolite Pathway / Metabolic
Propagated by homology from SMP0653498

## Summary
The metabolism of 1-Acyl-sn-glycero-3-phosphoethanolamine compounds represents a tightly coordinated sequence of biosynthetic and degradative processes that connect lipid metabolism with central carbon pathways such as glycolysis. The pathway typically begins with the formation of glycerol 3-phosphate, generated through the NADPH-dependent reduction of dihydroxyacetone phosphate (DHAP) by glycerol-3-phosphate dehydrogenase, linking the lipid pathway to glycolytic intermediates. This glycerol 3-phosphate then serves as a foundational scaffold for phospholipid biosynthesis. In the first acylation step, glycerol-3-phosphate acyltransferase transfers an acyl group from a corresponding acyl-CoA (such as lauroyl-, myristoyl-, or palmitoyl-CoA) to the sn-1 position, producing a lysophosphatidic acid (LysoPA) species. A second acyl chain, typically unsaturated, is added at the sn-2 position by 1-acylglycerol-3-phosphate O-acyltransferase, forming a fully acylated phosphatidic acid (PA). This PA is then activated by CDP-diglyceride synthetase using cytidine triphosphate (CTP) to yield CDP-diacylglycerol (CDP-DG), a key intermediate in the biosynthesis of phospholipids. Through the action of phosphatidylserine synthase, L-serine is incorporated to form phosphatidylserine (PS), which is subsequently decarboxylated by phosphatidylserine decarboxylase to produce phosphatidylethanolamine (PE). This PE can then undergo N-acylation of its ethanolamine headgroup, catalyzed by phospholipase A1, which transfers an additional acyl group (often saturated) from an acyl-CoA to form 1-Acyl-sn-glycero-3-phosphoethanolamine (N-acyl-PE). At this point, the N-acyl-PE molecule may function as a membrane-associated signaling or structural lipid. However, it can also be routed back into central metabolism. Glycerophosphoryl diester phosphodiesterase hydrolyzes the compound to yield 1-acyl-sn-glycerol 3-phosphate, ethanolamine, and a proton. The liberated ethanolamine is further catabolized by ethanolamine ammonia-lyase, which converts it into acetaldehyde and ammonia. Acetaldehyde is then oxidized by acetaldehyde dehydrogenase in the presence of NAD⁺ and Coenzyme A to form acetyl-CoA, a core metabolic intermediate that feeds directly into the TCA cycle or glycolysis via the acetyl-CoA.